Cardiolipin Biosynthesis CL(18:0/18:1(11Z)/18:1(11Z)/16:0) (SMP0093580, PW094601)

Organism: Rattus norvegicus
Category: Metabolite Pathway / Metabolic

Summary
Cardiolipin (CL) is an important component of the inner mitochondrial membrane where it constitutes about 20% of the total lipid composition. It is essential for the optimal function of numerous enzymes that are involved in mitochondrial energy metabolism (Wikipedia). Cardiolipin biosynthesis occurs mainly in the mitochondria, but there also exists an alternative synthesis route for CDP-diacylglycerol that takes place in the endoplasmic reticulum. This second route may supplement this pathway. All membrane-localized enzymes are coloured dark green in the image. First, dihydroxyacetone phosphate (or glycerone phosphate) from glycolysis is used by the cytosolic enzyme glycerol-3-phosphate dehydrogenase [NAD(+)] to synthesize sn-glycerol 3-phosphate. Second, the mitochondrial outer membrane enzyme glycerol-3-phosphate acyltransferase esterifies an acyl-group to the sn-1 position of sn-glycerol 3-phosphate to form 1-acyl-sn-glycerol 3-phosphate (lysophosphatidic acid or LPA). Third, the enzyme 1-acyl-sn-glycerol-3-phosphate acyltransferase converts LPA into phosphatidic acid (PA or 1,2-diacyl-sn-glycerol 3-phosphate) by esterifying an acyl-group to the sn-2 position of the glycerol backbone. PA is then transferred to the inner mitochondrial membrane to continue cardiolipin synthesis. Fourth, magnesium-dependent phosphatidate cytidylyltransferase catalyzes the conversion of PA into CDP-diacylglycerol. Fifth, CDP-diacylglycerol--glycerol-3-phosphate 3-phosphatidyltransferase synthesizes phosphatidylglycerophosphate (PGP). Sixth, phosphatidylglycerophosphatase and protein-tyrosine phosphatase dephosphorylates PGP to form phosphatidylglycerol (PG). Last, cardiolipin synthase catalyzes the synthesis of cardiolipin by transferring a phosphatidyl group from a second CDP-diacylglycerol to PG. It requires a divalent metal cation cofactor.

Proteins
Phosphatidate cytidylyltransferase (Cds2, G3V8W2); Phosphatidylglycerophosphatase and protein-tyrosine phosphatase 1 (Ptpmt1, G3V7B6); CDP-diacylglycerol--glycerol-3-phosphate 3-phosphatidyltransferase (Pgs1, D4A5W8); Cardiolipin synthase (CMP-forming) (Crls1, Q5U2V5); Glycerol-3-phosphate dehydrogenase [NAD(+)] (Gpd1l, D3ZAP9); Glycerol-3-phosphate acyltransferase 2, mitochondrial (Gpat2, D3ZI76); 1-acylglycerol-3-phosphate O-acyltransferase 1

Metabolites
CDP-DG(18:0/18:1(11Z)); CDP-DG(18:1(11Z)/16:0); CL(18:0/18:1(11Z)/18:1(11Z)/16:0); Coenzyme A; Cytidine monophosphate; Cytidine triphosphate; Dihydroxyacetone phosphate; Glycerol 3-phosphate; Hydrogen Ion; LPA(18:0/0:0); NAD; NADH; PA(18:0/18:1(11Z)); PG(18:0/18:1(11Z)); PGP(18:0/18:1(11Z)); Phosphate; Pyrophosphate; Stearoyl-CoA; Water; cis-Vaccenoyl-CoA

Reactions and transport
1. NADH + Dihydroxyacetone phosphate + Hydrogen Ion => NAD + Glycerol 3-phosphate; enzyme: Glycerol-3-phosphate dehydrogenase [NAD(+)], cytoplasmic (Gpd1l)
2. Stearoyl-CoA + Glycerol 3-phosphate => Coenzyme A + LPA(18:0/0:0); enzyme: Glycerol-3-phosphate acyltransferase 2, mitochondrial (Gpat2)
3. LPA(18:0/0:0) + cis-Vaccenoyl-CoA => Coenzyme A + PA(18:0/18:1(11Z)); enzyme: 1-acylglycerol-3-phosphate O-acyltransferase 1
4. Transport: PA(18:0/18:1(11Z)) [Mitochondrial Outer Membrane] => PA(18:0/18:1(11Z)) [Mitochondrial Inner Membrane]
5. Cytidine triphosphate + PA(18:0/18:1(11Z)) => CDP-DG(18:0/18:1(11Z)) + Pyrophosphate; enzyme: Phosphatidate cytidylyltransferase (Cds2); EC 2.7.7.41
6. CDP-DG(18:0/18:1(11Z)) + Glycerol 3-phosphate => Cytidine monophosphate + PGP(18:0/18:1(11Z)); enzyme: CDP-diacylglycerol--glycerol-3-phosphate 3-phosphatidyltransferase (Pgs1); EC 2.7.8.5
7. Water + PGP(18:0/18:1(11Z)) => PG(18:0/18:1(11Z)) + Phosphate; enzyme: Phosphatidylglycerophosphatase and protein-tyrosine phosphatase 1 (Ptpmt1)
8. CDP-DG(18:1(11Z)/16:0) + PG(18:0/18:1(11Z)) => Cytidine monophosphate + CL(18:0/18:1(11Z)/18:1(11Z)/16:0); enzyme: Cardiolipin synthase (CMP-forming) (Crls1)

Linked pathways
Glycolysis via Dihydroxyacetone phosphate

References
PMID 15057822, PMID 22673903, PMID 15489334, PMID 15632090